Biosynthesis of secondary metabolites - Pseudomonas taiwanensis (part 3 of 3)
KEGG pathway ptai01110
Organism: Pseudomonas taiwanensis (Prokaryotes > Bacteria > other Gammaproteobacteria > Pseudomonas)
Projected from a reference pathway through KEGG orthologs, so not all of it need apply to this organism.

Further reactions:
  sn-Glycerol 3-phosphate <=> Glycerone phosphate. sn-Glycerol 3-phosphate + NADP+ <=> Glycerone phosphate + NADPH + H+ (R00844, EC 1.1.1.94). Catalysed by glycerol-3-phosphate dehydrogenase (NAD(P)+): ICN73_24225.
  sn-Glycerol 3-phosphate <=> Glycerone phosphate. sn-Glycerol 3-phosphate + FAD <=> Glycerone phosphate + FADH2 (R00848, EC 1.1.5.3). Catalysed by glycerol-3-phosphate dehydrogenase: glpD (ICN73_01020).
  sn-Glycerol 3-phosphate <=> 1-Acyl-sn-glycerol 3-phosphate. sn-Glycerol 3-phosphate + Acyl-CoA <=> 1-Acyl-sn-glycerol 3-phosphate + CoA (R00851, EC 2.3.1.15). Catalysed by glycerol-3-phosphate O-acyltransferase: plsB (ICN73_12110).
  sn-Glycerol 3-phosphate <=> 1-Acyl-sn-glycerol 3-phosphate. Acyl phosphate + sn-Glycerol 3-phosphate <=> 1-Acyl-sn-glycerol 3-phosphate + Orthophosphate (R12241, EC 2.3.1.275). Catalysed by acyl phosphate:glycerol-3-phosphate acyltransferase: plsY (ICN73_04555).
  D-Ribulose 5-phosphate <=> D-Xylulose 5-phosphate (R01529, EC 5.1.3.1). Catalysed by ribulose-phosphate 3-epimerase: rpe (ICN73_04435).
  2-Polyprenyl-6-methoxyphenol <=> 2-Polyprenyl-6-methoxy-1,4-benzoquinone. 2-Polyprenyl-6-methoxyphenol + Oxygen <=> 2-Polyprenyl-6-methoxy-1,4-benzoquinone + H2O (R08773, EC 1.14.13.-). Catalysed by 2-octaprenyl-6-methoxyphenol hydroxylase: ubiH.
  2-Polyprenyl-6-methoxy-1,4-benzoquinone <=> 2-Polyprenyl-3-methyl-6-methoxy-1,4-benzoquinone. 2-Polyprenyl-6-methoxy-1,4-benzoquinone + S-Adenosyl-L-methionine <=> 2-Polyprenyl-3-methyl-6-methoxy-1,4-benzoquinone + S-Adenosyl-L-homocysteine (R08774). Catalysed by demethylmenaquinone methyltransferase / 2-methoxy-6-polyprenyl-1,4-benzoquinol methylase: ubiE.
  2-Polyprenyl-3-methyl-6-methoxy-1,4-benzoquinone <=> 2-Polyprenyl-3-methyl-5-hydroxy-6-methoxy-1,4-benzoquinone. 2-Polyprenyl-3-methyl-6-methoxy-1,4-benzoquinone + Reduced acceptor + Oxygen <=> 2-Polyprenyl-3-methyl-5-hydroxy-6-methoxy-1,4-benzoquinone + Acceptor + H2O (R08775, EC 1.14.13.-). Catalysed by 3-demethoxyubiquinol 3-hydroxylase: coq7.
  D-Fructose 1,6-bisphosphate <=> Glycerone phosphate + D-Glyceraldehyde 3-phosphate (R01068, EC 4.1.2.13). Catalysed by fructose-bisphosphate aldolase, class II: fba (ICN73_08930).
  D-Glyceraldehyde 3-phosphate <=> Glycerone phosphate (R01015, EC 5.3.1.1). Catalysed by triosephosphate isomerase (TIM): ICN73_10195.
  D-Glyceraldehyde 3-phosphate <=> 3-Phospho-D-glyceroyl phosphate. D-Glyceraldehyde 3-phosphate + Orthophosphate + NAD+ <=> 3-Phospho-D-glyceroyl phosphate + NADH + H+ (R01061, EC 1.2.1.12). Catalysed by glyceraldehyde 3-phosphate dehydrogenase (phosphorylating): gap (ICN73_01355), ICN73_14930.
  D-Glyceraldehyde 3-phosphate + D-Fructose 6-phosphate <=> D-Erythrose 4-phosphate + D-Xylulose 5-phosphate. D-Fructose 6-phosphate + D-Glyceraldehyde 3-phosphate <=> D-Erythrose 4-phosphate + D-Xylulose 5-phosphate (R01067, EC 2.2.1.1). Catalysed by transketolase: ICN73_06580, ICN73_06585, tkt (ICN73_08905).
  D-Glyceraldehyde 3-phosphate + Sedoheptulose 7-phosphate <=> D-Xylulose 5-phosphate + D-Ribose 5-phosphate. Sedoheptulose 7-phosphate + D-Glyceraldehyde 3-phosphate <=> D-Ribose 5-phosphate + D-Xylulose 5-phosphate (R01641, EC 2.2.1.1). Catalysed by transketolase: ICN73_06580, ICN73_06585, tkt.
  D-Ribose 5-phosphate <=> 5-Phospho-alpha-D-ribose 1-diphosphate. ATP + D-Ribose 5-phosphate <=> AMP + 5-Phospho-alpha-D-ribose 1-diphosphate (R01049, EC 2.7.6.1). Catalysed by ribose-phosphate pyrophosphokinase: ICN73_02810, ICN73_21575.
  D-Ribose 5-phosphate <=> D-Ribulose 5-phosphate (R01056, EC 5.3.1.6). Catalysed by ribose 5-phosphate isomerase A: rpiA (ICN73_07670).
  D-Glyceraldehyde 3-phosphate + Sedoheptulose 7-phosphate <=> D-Erythrose 4-phosphate + D-Fructose 6-phosphate. Sedoheptulose 7-phosphate + D-Glyceraldehyde 3-phosphate <=> D-Erythrose 4-phosphate + D-Fructose 6-phosphate (R08575, EC 2.2.1.2). Catalysed by transaldolase: tal (ICN73_15025).
  D-Fructose 6-phosphate <=> D-Fructose 1,6-bisphosphate. D-Fructose 1,6-bisphosphate + H2O <=> D-Fructose 6-phosphate + Orthophosphate (R00762, EC 3.1.3.11). Catalysed by fructose-1,6-bisphosphatase I: ICN73_08525.
  2-Oxoadipate <=> Glutaryl-CoA. 2-Oxoadipate + CoA + NAD+ <=> Glutaryl-CoA + CO2 + NADH + H+ (R01933, EC 1.2.1.-). Catalysed by dihydrolipoyl dehydrogenase: lpdA; 2-oxoglutarate dehydrogenase E2 component (dihydrolipoamide succinyltransferase): odhB.
  Glutaryl-CoA <=> Crotonoyl-CoA. Glutaryl-CoA + Electron-transferring flavoprotein <=> Crotonoyl-CoA + Reduced electron-transferring flavoprotein + CO2 (R02488, EC 1.3.8.6). Catalysed by glutaryl-CoA dehydrogenase: ICN73_05835.
  Indole <=> L-Tryptophan. L-Serine + Indole <=> L-Tryptophan + H2O (R00674, EC 4.2.1.20). Catalysed by tryptophan synthase alpha chain: ICN73_06230; tryptophan synthase beta chain: trpB.
  Shikimate <=> 3-Dehydroshikimate. Shikimate + PQQ <=> 3-Dehydroshikimate + PQQH2 (R02415, EC 1.1.5.8). Catalysed by quinate dehydrogenase (quinone): ICN73_18120.
  Urea <=> Urea-1-carboxylate. ATP + Urea + HCO3- <=> ADP + Orthophosphate + Urea-1-carboxylate (R00774, EC 6.3.4.6). Catalysed by urea/guanidine carboxylase: ICN73_20895.
  L-Arginine <=> L-Citrulline. L-Arginine + H2O <=> L-Citrulline + Ammonia (R00552, EC 3.5.3.6). Catalysed by arginine deiminase: arcA (ICN73_01395).
  L-Arginine <=> Agmatine. L-Arginine <=> Agmatine + CO2 (R00566, EC 4.1.1.19). Catalysed by arginine decarboxylase: ICN73_24090; arginine decarboxylase: speA (ICN73_03625).
  Agmatine <=> Putrescine. Agmatine + H2O <=> Putrescine + Urea (R01157, EC 3.5.3.11). Catalysed by agmatinase: speB (ICN73_15190).
  Agmatine <=> N-Carbamoylputrescine. Agmatine + H2O <=> N-Carbamoylputrescine + Ammonia (R01416, EC 3.5.3.12). Catalysed by agmatine deiminase: aguA (ICN73_05275).
  Prephenate <=> 3-(4-Hydroxyphenyl)pyruvate. Prephenate + NAD+ <=> 3-(4-Hydroxyphenyl)pyruvate + CO2 + NADH + H+ (R01728, EC 1.3.1.12). Catalysed by cyclohexadieny/prephenate dehydrogenase / 3-phosphoshikimate 1-carboxyvinyltransferase: ICN73_13100.
  Isocitrate <=> Oxalosuccinate. Isocitrate + NADP+ <=> Oxalosuccinate + NADPH + H+ (R01899, EC 1.1.1.42). Catalysed by isocitrate dehydrogenase: icd (ICN73_23620), ICN73_23625.
  Oxalosuccinate <=> 2-Oxoglutarate. Oxalosuccinate <=> 2-Oxoglutarate + CO2 (R00268, EC 1.1.1.42). Catalysed by isocitrate dehydrogenase: icd, ICN73_23625.
  (S)-Malate <=> Oxaloacetate. (S)-Malate + Quinone <=> Oxaloacetate + Hydroquinone (R00361, EC 1.1.5.4). Catalysed by malate dehydrogenase (quinone): mqo (ICN73_00120), mqo (ICN73_02675), mqo (ICN73_20875).
  (S)-Malate <=> Fumarate. (S)-Malate <=> Fumarate + H2O (R01082, EC 4.2.1.2). Catalysed by fumarate hydratase, class I: ICN73_01905; fumarate hydratase, class II: ICN73_01670, ICN73_13025.
  D-Glucose 1-phosphate <=> alpha-D-Glucose 6-phosphate (R00959, EC 5.4.2.2). Catalysed by phosphoglucomutase: ICN73_18060; phosphomannomutase / phosphoglucomutase: ICN73_06975, ICN73_13140.
  alpha-D-Glucose 6-phosphate <=> beta-D-Glucose 6-phosphate (R02739, EC 5.1.3.15, 5.3.1.9). Catalysed by glucose-6-phosphate 1-epimerase: ICN73_06765, ICN73_16955; glucose-6-phosphate isomerase: pgi (ICN73_10280), pgi (ICN73_13290).
  beta-D-Glucose 6-phosphate <=> D-Glucono-1,5-lactone 6-phosphate. beta-D-Glucose 6-phosphate + NADP+ <=> D-Glucono-1,5-lactone 6-phosphate + NADPH + H+ (R02736, EC 1.1.1.363, 1.1.1.49). Catalysed by glucose-6-phosphate 1-dehydrogenase: zwf (ICN73_01290), ICN73_06665, ICN73_23750.
  D-Glucono-1,5-lactone 6-phosphate <=> 6-Phospho-D-gluconate. D-Glucono-1,5-lactone 6-phosphate + H2O <=> 6-Phospho-D-gluconate (R02035, EC 3.1.1.31). Catalysed by 6-phosphogluconolactonase: pgl (ICN73_01285).
  6-Phospho-D-gluconate <=> D-Ribulose 5-phosphate. 6-Phospho-D-gluconate + NADP+ <=> D-Ribulose 5-phosphate + CO2 + NADPH + H+ (R01528, EC 1.1.1.44). Catalysed by 6-phosphogluconate dehydrogenase: gnd (ICN73_23755).
  6-Phospho-D-gluconate <=> D-Ribulose 5-phosphate. 6-Phospho-D-gluconate + NAD+ <=> D-Ribulose 5-phosphate + CO2 + NADH + H+ (R10221, EC 1.1.1.343). Catalysed by 6-phosphogluconate dehydrogenase: gnd.
  beta-D-Glucose 6-phosphate <=> D-Glucono-1,5-lactone 6-phosphate. beta-D-Glucose 6-phosphate + NAD+ <=> D-Glucono-1,5-lactone 6-phosphate + NADH + H+ (R10907, EC 1.1.1.363). Catalysed by glucose-6-phosphate 1-dehydrogenase: zwf, ICN73_06665, ICN73_23750.
  alpha-D-Glucose 6-phosphate <=> beta-D-Fructose 6-phosphate (R02740, EC 5.3.1.9). Catalysed by glucose-6-phosphate isomerase: pgi.
  alpha-D-Glucose 6-phosphate <=> D-Fructose 6-phosphate (R13199, EC 5.3.1.9). Catalysed by glucose-6-phosphate isomerase: pgi.
  D-Glucose 1-phosphate <=> D-Glucose 6-phosphate (R08639, EC 5.4.2.2). Catalysed by phosphoglucomutase: ICN73_18060; phosphomannomutase / phosphoglucomutase: ICN73_06975, ICN73_13140.
  D-Glucose 6-phosphate <=> D-Glucose. ATP + D-Glucose <=> ADP + D-Glucose 6-phosphate (R00299, EC 2.7.1.2). Catalysed by glucokinase: ICN73_01345.
  D-Glucose <=> D-Glucono-1,5-lactone. D-Glucose + Quinone <=> D-Glucono-1,5-lactone + Hydroquinone (R00305, EC 1.1.5.9). Catalysed by glucose dehydrogenase: ICN73_12525.
  D-Gluconic acid <=> 6-Phospho-D-gluconate. ATP + D-Gluconic acid <=> ADP + 6-Phospho-D-gluconate (R01737, EC 2.7.1.12). Catalysed by gluconokinase: ICN73_18820.
  D-Glucose <=> D-Glucono-1,5-lactone. D-Glucose + Ubiquinone <=> D-Glucono-1,5-lactone + Ubiquinol (R06620, EC 1.1.5.2). Catalysed by quinoprotein glucose dehydrogenase: ICN73_11740.
  D-Glucose 6-phosphate <=> D-Fructose 6-phosphate (R00771, EC 5.3.1.9). Catalysed by glucose-6-phosphate isomerase: pgi.
  1D-myo-Inositol 3-phosphate <=> myo-Inositol. 1D-myo-Inositol 3-phosphate + H2O <=> myo-Inositol + Orthophosphate (R01187, EC 3.1.3.25). Catalysed by myo-inositol-1(or 4)-monophosphatase: ICN73_02210.
  Starch <=> D-Glucose 1-phosphate. Starch + Orthophosphate <=> Amylose + D-Glucose 1-phosphate (R02111, EC 2.4.1.1). Catalysed by glycogen phosphorylase: ICN73_08520; 4-alpha-glucanotransferase: malQ (ICN73_23775).
  Starch <=> Maltose + Dextrin. Starch <=> Dextrin + Maltose (R02112, EC 3.2.1.1). Catalysed by maltose alpha-D-glucosyltransferase / alpha-amylase: treS (ICN73_23810).
  Maltodextrin <=> Maltose. Maltodextrin + H2O <=> Maltose (R11262, EC 3.2.1.1). Catalysed by maltose alpha-D-glucosyltransferase / alpha-amylase: treS.
  L-Homoserine <=> O-Succinyl-L-homoserine. Succinyl-CoA + L-Homoserine <=> CoA + O-Succinyl-L-homoserine (R01777, EC 2.3.1.46). Catalysed by homoserine O-acetyltransferase/O-succinyltransferase: ICN73_08175.
  O-Succinyl-L-homoserine <=> Succinate + L-Cystathionine. O-Succinyl-L-homoserine + L-Cysteine <=> L-Cystathionine + Succinate (R03260, EC 2.5.1.48). Catalysed by cystathionine gamma-synthase: ICN73_03130.
  Succinate <=> Succinyl-CoA. ATP + Succinate + CoA <=> ADP + Orthophosphate + Succinyl-CoA (R00405, EC 6.2.1.5). Catalysed by succinyl-CoA synthetase alpha subunit: sucD (ICN73_24370); succinyl-CoA synthetase beta subunit: sucC (ICN73_24375).
  Succinate <=> Fumarate. Quinone + Succinate <=> Hydroquinone + Fumarate (R02164, EC 1.3.5.1). Catalysed by succinate dehydrogenase flavoprotein subunit: ICN73_24400; succinate dehydrogenase iron-sulfur subunit: ICN73_24395; succinate dehydrogenase cytochrome b subunit: sdhC (ICN73_24410); succinate dehydrogenase membrane anchor subunit: sdhD (ICN73_24405).
  Succinate <=> Succinyl-CoA. Succinyl-CoA + Acetate <=> Acetyl-CoA + Succinate (R10343, EC 2.8.3.18). Catalysed by succinyl-CoA:acetate CoA-transferase: ICN73_05860.
  L-Threonine <=> Glycine. L-Threonine <=> Glycine + Acetaldehyde (R00751, EC 4.1.2.48). Catalysed by threonine aldolase: ICN73_04915.
  L-Threonine <=> 2-Oxobutanoate. L-Threonine <=> 2-Oxobutanoate + Ammonia (R00996, EC 4.3.1.19). Catalysed by threonine dehydratase: ilvA, ICN73_19685; L-serine/L-threonine ammonia-lyase: ICN73_20850.
  Links Echinenone and 3'-Hydroxyechinenone. Echinenone + 2 Reduced ferredoxin + H+ + Oxygen <=> 3'-Hydroxyechinenone + 2 Oxidized ferredoxin + H2O (R07561, EC 1.14.15.24). Catalysed by beta-carotene 3-hydroxylase: ICN73_19640.
  Links 3'-Hydroxyechinenone and Adonixanthin. 3'-Hydroxyechinenone + 2 Reduced ferredoxin + H+ + Oxygen <=> Adonixanthin + 2 Oxidized ferredoxin + H2O (R07569, EC 1.14.15.24). Catalysed by beta-carotene 3-hydroxylase: ICN73_19640.
  Echinenone <=> 3-Hydroxyechinenone. Echinenone + 2 Reduced ferredoxin + H+ + Oxygen <=> 3-Hydroxyechinenone + 2 Oxidized ferredoxin + H2O (R07562, EC 1.14.15.24). Catalysed by beta-carotene 3-hydroxylase: ICN73_19640.
  3-Hydroxyechinenone <=> Adonixanthin. 3-Hydroxyechinenone + 2 Reduced ferredoxin + H+ + Oxygen <=> Adonixanthin + 2 Oxidized ferredoxin + H2O (R07570, EC 1.14.15.24). Catalysed by beta-carotene 3-hydroxylase: ICN73_19640.
  Penicillin <=> 6-Aminopenicillanate. Penicillin + H2O <=> Carboxylate + 6-Aminopenicillanate (R02170, EC 3.5.1.11). Catalysed by penicillin G amidase: ICN73_07595.
  Fe-coproporphyrin III <=> Coproporphyrin III. Fe-coproporphyrin III + 2 H+ <=> Coproporphyrin III + Fe2+ (R11329, EC 4.99.1.9). Catalysed by protoporphyrin/coproporphyrin ferrochelatase: hemH.
  Aminofructose 6-phosphate <=> Iminoerythrose 4-phosphate. Aminofructose 6-phosphate + D-Ribose 5-phosphate <=> Iminoerythrose 4-phosphate + Sedoheptulose 7-phosphate (R06590, EC 2.2.1.1). Catalysed by transketolase: ICN73_06580, ICN73_06585, tkt.
  Cadaverine <=> 5-Aminopentanal. Cadaverine + H2O + Oxygen <=> 5-Aminopentanal + Ammonia + Hydrogen peroxide (R06740, EC 1.4.3.21). Catalysed by primary-amine oxidase: tynA.
  AMP <=> ADP. ATP + AMP <=> 2 ADP (R00127, EC 2.7.4.3). Catalysed by adenylate kinase: adk (ICN73_12045).
  IMP <=> 1-(5'-Phosphoribosyl)-5-formamido-4-imidazolecarboxamide. IMP + H2O <=> 1-(5'-Phosphoribosyl)-5-formamido-4-imidazolecarboxamide (R01127, EC 3.5.4.10). Catalysed by phosphoribosylaminoimidazolecarboxamide formyltransferase / IMP cyclohydrolase: purH (ICN73_09605).
  IMP <=> Xanthosine 5'-phosphate. IMP + NAD+ + H2O <=> Xanthosine 5'-phosphate + NADH + H+ (R01130, EC 1.1.1.205). Catalysed by IMP dehydrogenase: guaB (ICN73_01235).
  Xanthosine 5'-phosphate <=> Xanthine. Xanthosine 5'-phosphate + Diphosphate <=> Xanthine + 5-Phospho-alpha-D-ribose 1-diphosphate (R02142, EC 2.4.2.22, 2.4.2.8). Catalysed by hypoxanthine phosphoribosyltransferase: ICN73_02695; xanthine phosphoribosyltransferase: ICN73_07085.
  Xanthosine 5'-phosphate <=> Xanthosine. Xanthosine 5'-phosphate + H2O <=> Xanthosine + Orthophosphate (R02719, EC 3.1.3.5). Catalysed by 5'-nucleotidase: ICN73_11590, ICN73_17255; 5'/3'-nucleotidase: surE (ICN73_12325).
  Xanthosine <=> Xanthine. Xanthosine + Orthophosphate <=> Xanthine + alpha-D-Ribose 1-phosphate (R02297, EC 2.4.2.1). Catalysed by purine/pyrimidine-nucleoside phosphorylase: ICN73_24635.
  L-Asparagine <=> L-Aspartate. L-Asparagine + H2O <=> L-Aspartate + Ammonia (R00485, EC 3.5.1.1, 3.5.1.38). Catalysed by L-asparaginase: ICN73_00595, ICN73_04000; glutamin-(asparagin-)ase: ICN73_16370.
  Sulfate <=> Adenylyl sulfate. ATP + Sulfate <=> Diphosphate + Adenylyl sulfate (R00529, EC 2.7.7.4). Catalysed by bifunctional enzyme CysN/CysC: cysN (ICN73_11030); sulfate adenylyltransferase subunit 2: cysD (ICN73_11025).
  L-Asparagine <=> L-Aspartate. ATP + L-Aspartate + L-Glutamine + H2O <=> AMP + Diphosphate + L-Asparagine + L-Glutamate (R00578, EC 6.3.5.4). Catalysed by asparagine synthase (glutamine-hydrolysing): ICN73_13005.
  N-Acetylornithine <=> L-Ornithine. N-Acetylornithine + H2O <=> Acetate + L-Ornithine (R00669, EC 3.5.1.16). Catalysed by acetylornithine deacetylase: argE (ICN73_07485), argE (ICN73_18110).
  Ethanol <=> Acetaldehyde. Ethanol + NADP+ <=> Acetaldehyde + NADPH + H+ (R00746, EC 1.1.1.2). Catalysed by alcohol dehydrogenase (NADP+): ICN73_16205.
  Ethanol <=> Acetaldehyde. Ethanol + NAD+ <=> Acetaldehyde + NADH + H+ (R00754, EC 1.1.1.1). Catalysed by S-(hydroxymethyl)glutathione dehydrogenase / alcohol dehydrogenase: ICN73_12305; alcohol dehydrogenase, propanol-preferring: adhP (ICN73_22980).
  5-Phosphoribosylamine <=> 5-Phospho-alpha-D-ribose 1-diphosphate. 5-Phosphoribosylamine + Diphosphate + L-Glutamate <=> L-Glutamine + 5-Phospho-alpha-D-ribose 1-diphosphate + H2O (R01072, EC 2.4.2.14). Catalysed by amidophosphoribosyltransferase: purF (ICN73_14070).
  L-Leucine <=> 4-Methyl-2-oxopentanoate. L-Leucine + H2O + NAD+ <=> 4-Methyl-2-oxopentanoate + Ammonia + NADH + H+ (R01088, EC 1.4.1.9). Catalysed by leucine dehydrogenase: ICN73_10750.
  L-Leucine <=> 4-Methyl-2-oxopentanoate. L-Leucine + 2-Oxoglutarate <=> 4-Methyl-2-oxopentanoate + L-Glutamate (R01090, EC 2.6.1.42). Catalysed by branched-chain amino acid aminotransferase: ICN73_18410.
  Butanoyl-CoA <=> Crotonoyl-CoA. Butanoyl-CoA + NAD+ <=> Crotonoyl-CoA + NADH + H+ (R01171, EC 1.3.1.44). Catalysed by enoyl-[acyl-carrier protein] reductase / trans-2-enoyl-CoA reductase (NAD+): ICN73_10650.
  Butanoyl-CoA <=> Crotonoyl-CoA. Butanoyl-CoA + FAD <=> FADH2 + Crotonoyl-CoA (R01175, EC 1.3.8.1, 1.3.8.7). Catalysed by butyryl-CoA dehydrogenase: ICN73_15285; acyl-CoA dehydrogenase: ICN73_16260, ICN73_22475.
  alpha-D-Glucose <=> beta-D-Glucose (R01602, EC 5.1.3.3). Catalysed by aldose 1-epimerase: ICN73_00570.
  beta-D-Glucose <=> beta-D-Glucose 6-phosphate. ATP + beta-D-Glucose <=> ADP + beta-D-Glucose 6-phosphate (R01600, EC 2.7.1.2). Catalysed by glucokinase: ICN73_01345.
  Apo-[acyl-carrier protein] <=> Acyl-carrier protein. CoA + Apo-[acyl-carrier protein] <=> Adenosine 3',5'-bisphosphate + Acyl-carrier protein (R01625, EC 2.7.8.7). Catalysed by enterobactin synthetase component D / holo-[acyl-carrier protein] synthase: ICN73_00490.
  alpha-D-Glucose <=> alpha-D-Glucose 6-phosphate. ATP + alpha-D-Glucose <=> ADP + alpha-D-Glucose 6-phosphate (R01786, EC 2.7.1.2). Catalysed by glucokinase: ICN73_01345.
  (S)-3-Hydroxybutanoyl-CoA <=> Acetoacetyl-CoA. (S)-3-Hydroxybutanoyl-CoA + NAD+ <=> Acetoacetyl-CoA + NADH + H+ (R01975, EC 1.1.1.35). Catalysed by 3-hydroxyacyl-CoA dehydrogenase / enoyl-CoA hydratase / 3-hydroxybutyryl-CoA epimerase / enoyl-CoA isomerase: fadB (ICN73_14865).
  N-Acetylornithine <=> N-Acetyl-L-glutamate 5-semialdehyde. N-Acetylornithine + 2-Oxoglutarate <=> N-Acetyl-L-glutamate 5-semialdehyde + L-Glutamate (R02283, EC 2.6.1.11). Catalysed by acetylornithine/N-succinyldiaminopimelate aminotransferase: ICN73_04650.
  Prunasin <=> Mandelonitrile. Prunasin + H2O <=> Mandelonitrile + D-Glucose (R02558, EC 3.2.1.21). Catalysed by beta-glucosidase: bglX.
  (R,R)-Butane-2,3-diol <=> (R)-Acetoin. (R,R)-Butane-2,3-diol + NAD+ <=> (R)-Acetoin + NADH + H+ (R02946, EC 1.1.1.4). Catalysed by (R,R)-butanediol dehydrogenase / meso-butanediol dehydrogenase / diacetyl reductase: ICN73_03700.
  Prunasin <=> Amygdalin. Prunasin + D-Glucose <=> Amygdalin + H2O (R02985, EC 3.2.1.21). Catalysed by beta-glucosidase: bglX.
  (S)-3-Hydroxybutanoyl-CoA <=> Crotonoyl-CoA. (S)-3-Hydroxybutanoyl-CoA <=> Crotonoyl-CoA + H2O (R03026, EC 4.2.1.17). Catalysed by enoyl-CoA hydratase: ICN73_15290, ICN73_19425; 3-hydroxyacyl-CoA dehydrogenase / enoyl-CoA hydratase / 3-hydroxybutyryl-CoA epimerase / enoyl-CoA isomerase: fadB.
  (S)-2-Methylbutanoyl-CoA <=> 2-Methylbut-2-enoyl-CoA. (S)-2-Methylbutanoyl-CoA + Acceptor <=> 2-Methylbut-2-enoyl-CoA + Reduced acceptor (R03172, EC 1.3.8.1, 1.3.8.7). Catalysed by butyryl-CoA dehydrogenase: ICN73_15285; acyl-CoA dehydrogenase: ICN73_16260, ICN73_22475.
  Links (S)-2-Methylbutanoyl-CoA and CoA. (S)-2-Methylbutanoyl-CoA + Enzyme N6-(dihydrolipoyl)lysine <=> CoA + [Dihydrolipoyllysine-residue (2-methylpropanoyl)transferase] S-(2-methylbutanoyl)dihydrolipoyllysine (R03174, EC 2.3.1.168). Catalysed by 2-oxoisovalerate dehydrogenase E2 component (dihydrolipoyl transacylase): ICN73_25470.
  5-Phosphoribosylamine <=> 5'-Phosphoribosylglycinamide. ATP + 5-Phosphoribosylamine + Glycine <=> ADP + Orthophosphate + 5'-Phosphoribosylglycinamide (R04144, EC 6.3.4.13). Catalysed by phosphoribosylamine---glycine ligase: purD (ICN73_09600).
  5'-Phosphoribosylglycinamide <=> 5'-Phosphoribosyl-N-formylglycinamide. 10-Formyltetrahydrofolate + 5'-Phosphoribosylglycinamide <=> Tetrahydrofolate + 5'-Phosphoribosyl-N-formylglycinamide (R04325, EC 2.1.2.2). Catalysed by phosphoribosylglycinamide formyltransferase 1: purN (ICN73_12545).
  5'-Phosphoribosyl-N-formylglycinamide <=> 2-(Formamido)-N1-(5'-phosphoribosyl)acetamidine. ATP + 5'-Phosphoribosyl-N-formylglycinamide + L-Glutamine + H2O <=> ADP + Orthophosphate + 2-(Formamido)-N1-(5'-phosphoribosyl)acetamidine + L-Glutamate (R04463, EC 6.3.5.3). Catalysed by phosphoribosylformylglycinamidine synthase: purL (ICN73_01200).
  2-(Formamido)-N1-(5'-phosphoribosyl)acetamidine <=> Aminoimidazole ribotide. ATP + 2-(Formamido)-N1-(5'-phosphoribosyl)acetamidine <=> ADP + Orthophosphate + Aminoimidazole ribotide (R04208, EC 6.3.3.1). Catalysed by phosphoribosylformylglycinamidine cyclo-ligase: purM (ICN73_12550).
  Aminoimidazole ribotide <=> 5-Carboxyamino-1-(5-phospho-D-ribosyl)imidazole. ATP + Aminoimidazole ribotide + HCO3- <=> ADP + Orthophosphate + 5-Carboxyamino-1-(5-phospho-D-ribosyl)imidazole (R07404, EC 6.3.4.18). Catalysed by 5-(carboxyamino)imidazole ribonucleotide synthase: ICN73_06750.
  5-Carboxyamino-1-(5-phospho-D-ribosyl)imidazole <=> 1-(5-Phospho-D-ribosyl)-5-amino-4-imidazolecarboxylate (R07405, EC 5.4.99.18). Catalysed by 5-(carboxyamino)imidazole ribonucleotide mutase: purE (ICN73_06745).
  1-(5-Phospho-D-ribosyl)-5-amino-4-imidazolecarboxylate <=> 1-(5'-Phosphoribosyl)-5-amino-4-(N-succinocarboxamide)-imidazole. ATP + 1-(5-Phospho-D-ribosyl)-5-amino-4-imidazolecarboxylate + L-Aspartate <=> ADP + Orthophosphate + 1-(5'-Phosphoribosyl)-5-amino-4-(N-succinocarboxamide)-imidazole (R04591, EC 6.3.2.6). Catalysed by phosphoribosylaminoimidazole-succinocarboxamide synthase: purC (ICN73_00195).
  1-(5'-Phosphoribosyl)-5-amino-4-(N-succinocarboxamide)-imidazole <=> 1-(5'-Phosphoribosyl)-5-amino-4-imidazolecarboxamide. 1-(5'-Phosphoribosyl)-5-amino-4-(N-succinocarboxamide)-imidazole <=> Fumarate + 1-(5'-Phosphoribosyl)-5-amino-4-imidazolecarboxamide (R04559, EC 4.3.2.2). Catalysed by adenylosuccinate lyase: purB (ICN73_23645).
  1-(5'-Phosphoribosyl)-5-amino-4-imidazolecarboxamide <=> 1-(5'-Phosphoribosyl)-5-formamido-4-imidazolecarboxamide. 10-Formyltetrahydrofolate + 1-(5'-Phosphoribosyl)-5-amino-4-imidazolecarboxamide <=> Tetrahydrofolate + 1-(5'-Phosphoribosyl)-5-formamido-4-imidazolecarboxamide (R04560, EC 2.1.2.3). Catalysed by phosphoribosylaminoimidazolecarboxamide formyltransferase / IMP cyclohydrolase: purH.
  5'-Phosphoribosylglycinamide <=> 5'-Phosphoribosyl-N-formylglycinamide. Formate + ATP + 5'-Phosphoribosylglycinamide <=> ADP + Orthophosphate + 5'-Phosphoribosyl-N-formylglycinamide (R06974, EC 6.3.1.21). Catalysed by phosphoribosylglycinamide formyltransferase 2: purT (ICN73_11805).
  (2S,3S)-3-Hydroxy-2-methylbutanoyl-CoA <=> 2-Methylacetoacetyl-CoA. (2S,3S)-3-Hydroxy-2-methylbutanoyl-CoA + NAD+ <=> 2-Methylacetoacetyl-CoA + NADH + H+ (R04203, EC 1.1.1.35). Catalysed by 3-hydroxyacyl-CoA dehydrogenase / enoyl-CoA hydratase / 3-hydroxybutyryl-CoA epimerase / enoyl-CoA isomerase: fadB.
  (2S,3S)-3-Hydroxy-2-methylbutanoyl-CoA <=> 2-Methylbut-2-enoyl-CoA. (2S,3S)-3-Hydroxy-2-methylbutanoyl-CoA <=> 2-Methylbut-2-enoyl-CoA + H2O (R04204, EC 4.2.1.17). Catalysed by enoyl-CoA hydratase: ICN73_15290, ICN73_19425; 3-hydroxyacyl-CoA dehydrogenase / enoyl-CoA hydratase / 3-hydroxybutyryl-CoA epimerase / enoyl-CoA isomerase: fadB.
  2-Octaprenyl-6-methoxy-1,4-benzoquinone <=> 2-Octaprenyl-3-methyl-6-methoxy-1,4-benzoquinone. 2-Octaprenyl-6-methoxy-1,4-benzoquinone + S-Adenosyl-L-methionine <=> 2-Octaprenyl-3-methyl-6-methoxy-1,4-benzoquinone + S-Adenosyl-L-homocysteine (R04990). Catalysed by demethylmenaquinone methyltransferase / 2-methoxy-6-polyprenyl-1,4-benzoquinol methylase: ubiE.
  Ethanol <=> Acetaldehyde. Ethanol + 2 Ferricytochrome c <=> 2 Ferrocytochrome c + Acetaldehyde + 2 H+ (R05198, EC 1.1.2.8). Catalysed by alcohol dehydrogenase (cytochrome c): ICN73_21945, ICN73_21970.
  2-Octaprenyl-3-methyl-5-hydroxy-6-methoxy-1,4-benzoquinone <=> Ubiquinone-8. 2-Octaprenyl-3-methyl-5-hydroxy-6-methoxy-1,4-benzoquinone + S-Adenosyl-L-methionine <=> Ubiquinone-8 + S-Adenosyl-L-homocysteine (R05614, EC 2.1.1.64). Catalysed by 2-polyprenyl-6-hydroxyphenyl methylase / 3-demethylubiquinone-9 3-methyltransferase: ICN73_13075.
  Ethanol <=> Acetaldehyde. Ethanol + Ubiquinone <=> Acetaldehyde + Ubiquinol (R09479, EC 1.1.5.5). Catalysed by alcohol dehydrogenase (quinone), cytochrome c subunit: ICN73_19005, ICN73_22120.
  meso-2,3-Butanediol <=> (S)-Acetoin. meso-2,3-Butanediol + NAD+ <=> (S)-Acetoin + NADH + H+ (R10504, EC 1.1.1.-). Catalysed by (R,R)-butanediol dehydrogenase / meso-butanediol dehydrogenase / diacetyl reductase: ICN73_03700.
  UDP-glucose <=> D-Glucose 1-phosphate. UTP + D-Glucose 1-phosphate <=> Diphosphate + UDP-glucose (R00289, EC 2.7.7.9). Catalysed by UTP--glucose-1-phosphate uridylyltransferase: galU (ICN73_22885).
  (S)-3-Methyl-2-oxopentanoic acid + Enzyme N6-(lipoyl)lysine <=> [Dihydrolipoyllysine-residue (2-methylpropanoyl)transferase] S-(2-methylbutanoyl)dihydrolipoyllysine + CO2 (R04225, EC 1.2.4.4). Catalysed by 2-oxoisovalerate dehydrogenase E1 component subunit alpha: ICN73_25460; 2-oxoisovalerate dehydrogenase E1 component subunit beta: ICN73_25465.
  Enzyme N6-(dihydrolipoyl)lysine + NAD+ <=> Enzyme N6-(lipoyl)lysine + NADH + H+ (R07618, EC 1.8.1.4). Catalysed by dihydrolipoyl dehydrogenase: lpdA.

Other genes on the map:
  glpE (ICN73_04520): thiosulfate sulfurtransferase GlpE [K02439; EC 2.8.1.1]
  plsX (ICN73_13835): phosphate acyltransferase PlsX [K03621; EC 2.3.1.274]
  ICN73_22765: lysine N(6)-hydroxylase/L-ornithine N(5)-oxygenase family protein [K10531; EC 1.14.13.195, 1.14.13.196]

Modules complete in this genome:
  Valine/isoleucine biosynthesis, pyruvate => valine / 2-oxobutanoate => isoleucine (M00019)
  Cysteine biosynthesis, serine => cysteine (M00021)
  Shikimate pathway, phosphoenolpyruvate + erythrose-4P => chorismate (M00022)
  Tryptophan biosynthesis, chorismate => tryptophan (M00023)
  Phenylalanine biosynthesis, chorismate => phenylpyruvate => phenylalanine (M00024)
  Riboflavin biosynthesis, plants and bacteria, GTP => riboflavin/FMN/FAD (M00125)
  Histidine biosynthesis, PRPP => histidine (M00026)
  Tyrosine biosynthesis, chorismate => arogenate => tyrosine (M00040)
  Glyoxylate cycle (M00012)
  Ubiquinone biosynthesis, prokaryotes, chorismate (+ polyprenyl-PP) => ubiquinol (M00117)
  Threonine biosynthesis, aspartate => homoserine => threonine (M00018)
  Leucine biosynthesis, 2-oxoisovalerate => 2-oxoisocaproate (M00432)
  dTDP-L-Rha biosynthesis, Glc-1P => dTDP-L-Rha (M00793)

Related pathways:
  Glycolysis / Gluconeogenesis; Citrate cycle (TCA cycle); Pentose phosphate pathway; Ascorbate and aldarate metabolism; Mycolic acid biosynthesis; Ubiquinone and other terpenoid-quinone biosynthesis; Arginine biosynthesis; Purine metabolism; Alanine, aspartate and glutamate metabolism; Glycine, serine and threonine metabolism; Monobactam biosynthesis; Cysteine and methionine metabolism; Valine, leucine and isoleucine degradation; Valine, leucine and isoleucine biosynthesis; Lysine biosynthesis; Carbapenem biosynthesis; Histidine metabolism; Tryptophan metabolism; Phenylalanine, tyrosine and tryptophan biosynthesis; Novobiocin biosynthesis; Phosphonate and phosphinate metabolism; Cyanoamino acid metabolism; Starch and sucrose metabolism; Streptomycin biosynthesis; Polyketide sugar unit biosynthesis; Acarbose and validamycin biosynthesis; Glycerophospholipid metabolism; alpha-Linolenic acid metabolism; Glyoxylate and dicarboxylate metabolism; Butanoate metabolism; Riboflavin metabolism; Pantothenate and CoA biosynthesis; Porphyrin metabolism; Terpenoid backbone biosynthesis; Carotenoid biosynthesis; Biosynthesis of various plant secondary metabolites; Biosynthesis of siderophore group nonribosomal peptides
